Fatty acid metabolism - Buttiauxella agrestis
KEGG pathway bage01212
Organism: Buttiauxella agrestis (Prokaryotes > Bacteria > Enterobacteria > Buttiauxella)
Genes are placed on KEGG's reference pathway by orthology. The organism may not use every step.
Only part of this genome's gene assignments is listed here.
Class: Pathway map

Fatty acid biosynthesis, elongation (module M00083, complete in this genome):
(1) Acetyl-[acyl-carrier protein] + Malonyl-[acyl-carrier protein] => Acetoacetyl-[acp]. Acetyl-[acyl-carrier protein] + Malonyl-[acyl-carrier protein] <=> Acetoacetyl-[acp] + CO2 + Acyl-carrier protein (R04355, EC 2.3.1.179, 2.3.1.41). Catalysed by 3-oxoacyl-[acyl-carrier-protein] synthase I: BADSM9389_12230, BADSM9389_26220; 3-oxoacyl-[acyl-carrier-protein] synthase II: BADSM9389_25620, BADSM9389_26190.
(2) Acetoacetyl-[acp] => (3R)-3-Hydroxybutanoyl-[acyl-carrier protein]. (3R)-3-Hydroxybutanoyl-[acyl-carrier protein] + NADP+ <=> Acetoacetyl-[acp] + NADPH + H+ (R04533, EC 1.1.1.100). Catalysed by 3-oxoacyl-[acyl-carrier protein] reductase: fabG (BADSM9389_25640), fabG (BADSM9389_26200).
(3) (3R)-3-Hydroxybutanoyl-[acyl-carrier protein] => But-2-enoyl-[acyl-carrier protein]. (3R)-3-Hydroxybutanoyl-[acyl-carrier protein] <=> But-2-enoyl-[acyl-carrier protein] + H2O (R04428, EC 4.2.1.59). Catalysed by 3-hydroxyacyl-[acyl-carrier protein] dehydratase / trans-2-decenoyl-[acyl-carrier protein] isomerase: BADSM9389_26990; 3-hydroxyacyl-[acyl-carrier-protein] dehydratase: BADSM9389_33750.
(4) But-2-enoyl-[acyl-carrier protein] => Butyryl-[acp]. Butyryl-[acp] + NAD+ <=> But-2-enoyl-[acyl-carrier protein] + NADH + H+ (R04429, EC 1.3.1.9). Catalysed by enoyl-[acyl-carrier protein] reductase I: fabI (BADSM9389_20400). Alternatively: Butyryl-[acp] + NADP+ <=> But-2-enoyl-[acyl-carrier protein] + NADPH + H+ (R04430, EC 1.3.1.10). Catalysed by enoyl-[acyl-carrier protein] reductase I: fabI.
(5) Butyryl-[acp] + Malonyl-[acyl-carrier protein] => 3-Oxohexanoyl-[acp]. Butyryl-[acp] + Malonyl-[acyl-carrier protein] <=> 3-Oxohexanoyl-[acp] + CO2 + Acyl-carrier protein (R04952, EC 2.3.1.179, 2.3.1.41). Catalysed by 3-oxoacyl-[acyl-carrier-protein] synthase I: BADSM9389_12230, BADSM9389_26220; 3-oxoacyl-[acyl-carrier-protein] synthase II: BADSM9389_25620, BADSM9389_26190.
(6) 3-Oxohexanoyl-[acp] => (3R)-3-Hydroxyhexanoyl-[acyl-carrier protein]. (3R)-3-Hydroxyhexanoyl-[acyl-carrier protein] + NADP+ <=> 3-Oxohexanoyl-[acp] + NADPH + H+ (R04953, EC 1.1.1.100). Catalysed by 3-oxoacyl-[acyl-carrier protein] reductase: fabG.
(7) (3R)-3-Hydroxyhexanoyl-[acyl-carrier protein] => trans-Hex-2-enoyl-[acp]. (3R)-3-Hydroxyhexanoyl-[acyl-carrier protein] <=> trans-Hex-2-enoyl-[acp] + H2O (R04954, EC 4.2.1.59). Catalysed by 3-hydroxyacyl-[acyl-carrier protein] dehydratase / trans-2-decenoyl-[acyl-carrier protein] isomerase: BADSM9389_26990; 3-hydroxyacyl-[acyl-carrier-protein] dehydratase: BADSM9389_33750.
(8) trans-Hex-2-enoyl-[acp] => Hexanoyl-[acp]. Hexanoyl-[acp] + NAD+ <=> trans-Hex-2-enoyl-[acp] + NADH + H+ (R04955, EC 1.3.1.9). Catalysed by enoyl-[acyl-carrier protein] reductase I: fabI. Alternatively: Hexanoyl-[acp] + NADP+ <=> trans-Hex-2-enoyl-[acp] + NADPH + H+ (R04956, EC 1.3.1.10). Catalysed by enoyl-[acyl-carrier protein] reductase I: fabI.
(9) Hexanoyl-[acp] + Malonyl-[acyl-carrier protein] => 3-Oxooctanoyl-[acp]. Hexanoyl-[acp] + Malonyl-[acyl-carrier protein] <=> 3-Oxooctanoyl-[acp] + CO2 + Acyl-carrier protein (R04957, EC 2.3.1.179, 2.3.1.41). Catalysed by 3-oxoacyl-[acyl-carrier-protein] synthase I: BADSM9389_12230, BADSM9389_26220; 3-oxoacyl-[acyl-carrier-protein] synthase II: BADSM9389_25620, BADSM9389_26190.
(10) 3-Oxooctanoyl-[acp] => (3R)-3-Hydroxyoctanoyl-[acyl-carrier protein]. (3R)-3-Hydroxyoctanoyl-[acyl-carrier protein] + NADP+ <=> 3-Oxooctanoyl-[acp] + NADPH + H+ (R04536, EC 1.1.1.100). Catalysed by 3-oxoacyl-[acyl-carrier protein] reductase: fabG.
(11) (3R)-3-Hydroxyoctanoyl-[acyl-carrier protein] => trans-Oct-2-enoyl-[acp]. (3R)-3-Hydroxyoctanoyl-[acyl-carrier protein] <=> trans-Oct-2-enoyl-[acp] + H2O (R04537, EC 4.2.1.59). Catalysed by 3-hydroxyacyl-[acyl-carrier protein] dehydratase / trans-2-decenoyl-[acyl-carrier protein] isomerase: BADSM9389_26990; 3-hydroxyacyl-[acyl-carrier-protein] dehydratase: BADSM9389_33750.
(12) trans-Oct-2-enoyl-[acp] => Octanoyl-[acp]. Octanoyl-[acp] + NAD+ <=> trans-Oct-2-enoyl-[acp] + NADH + H+ (R04958, EC 1.3.1.9). Catalysed by enoyl-[acyl-carrier protein] reductase I: fabI. Alternatively: Octanoyl-[acp] + NADP+ <=> trans-Oct-2-enoyl-[acp] + NADPH + H+ (R04959, EC 1.3.1.10). Catalysed by enoyl-[acyl-carrier protein] reductase I: fabI.
(13) Octanoyl-[acp] + Malonyl-[acyl-carrier protein] => 3-Oxodecanoyl-[acp]. Octanoyl-[acp] + Malonyl-[acyl-carrier protein] <=> 3-Oxodecanoyl-[acp] + CO2 + Acyl-carrier protein (R04960, EC 2.3.1.179, 2.3.1.41). Catalysed by 3-oxoacyl-[acyl-carrier-protein] synthase I: BADSM9389_12230, BADSM9389_26220; 3-oxoacyl-[acyl-carrier-protein] synthase II: BADSM9389_25620, BADSM9389_26190.
(14) 3-Oxodecanoyl-[acp] => (3R)-3-Hydroxydecanoyl-[acyl-carrier protein]. (3R)-3-Hydroxydecanoyl-[acyl-carrier protein] + NADP+ <=> 3-Oxodecanoyl-[acp] + NADPH (R04534, EC 1.1.1.100). Catalysed by 3-oxoacyl-[acyl-carrier protein] reductase: fabG.
(15) (3R)-3-Hydroxydecanoyl-[acyl-carrier protein] => trans-Dec-2-enoyl-[acp]. (3R)-3-Hydroxydecanoyl-[acyl-carrier protein] <=> trans-Dec-2-enoyl-[acp] + H2O (R04535, EC 4.2.1.59). Catalysed by 3-hydroxyacyl-[acyl-carrier protein] dehydratase / trans-2-decenoyl-[acyl-carrier protein] isomerase: BADSM9389_26990; 3-hydroxyacyl-[acyl-carrier-protein] dehydratase: BADSM9389_33750.
(16) trans-Dec-2-enoyl-[acp] => Decanoyl-[acp]. Decanoyl-[acp] + NAD+ <=> trans-Dec-2-enoyl-[acp] + NADH + H+ (R04961, EC 1.3.1.9). Catalysed by enoyl-[acyl-carrier protein] reductase I: fabI. Alternatively: Decanoyl-[acp] + NADP+ <=> trans-Dec-2-enoyl-[acp] + NADPH + H+ (R04962, EC 1.3.1.10). Catalysed by enoyl-[acyl-carrier protein] reductase I: fabI.
(17) Decanoyl-[acp] + Malonyl-[acyl-carrier protein] => 3-Oxododecanoyl-[acp]. Decanoyl-[acp] + Malonyl-[acyl-carrier protein] <=> 3-Oxododecanoyl-[acp] + CO2 + Acyl-carrier protein (R04963, EC 2.3.1.179, 2.3.1.41). Catalysed by 3-oxoacyl-[acyl-carrier-protein] synthase I: BADSM9389_12230, BADSM9389_26220; 3-oxoacyl-[acyl-carrier-protein] synthase II: BADSM9389_25620, BADSM9389_26190.
(18) 3-Oxododecanoyl-[acp] => (3R)-3-Hydroxydodecanoyl-[acyl-carrier protein]. (3R)-3-Hydroxydodecanoyl-[acyl-carrier protein] + NADP+ <=> 3-Oxododecanoyl-[acp] + NADPH + H+ (R04964, EC 1.1.1.100). Catalysed by 3-oxoacyl-[acyl-carrier protein] reductase: fabG.
(19) (3R)-3-Hydroxydodecanoyl-[acyl-carrier protein] => trans-Dodec-2-enoyl-[acp]. (3R)-3-Hydroxydodecanoyl-[acyl-carrier protein] <=> trans-Dodec-2-enoyl-[acp] + H2O (R04965, EC 4.2.1.59). Catalysed by 3-hydroxyacyl-[acyl-carrier protein] dehydratase / trans-2-decenoyl-[acyl-carrier protein] isomerase: BADSM9389_26990; 3-hydroxyacyl-[acyl-carrier-protein] dehydratase: BADSM9389_33750.
(20) trans-Dodec-2-enoyl-[acp] => Dodecanoyl-[acyl-carrier protein]. Dodecanoyl-[acyl-carrier protein] + NAD+ <=> trans-Dodec-2-enoyl-[acp] + NADH + H+ (R04724, EC 1.3.1.9). Catalysed by enoyl-[acyl-carrier protein] reductase I: fabI. Alternatively: Dodecanoyl-[acyl-carrier protein] + NADP+ <=> trans-Dodec-2-enoyl-[acp] + NADPH + H+ (R04725, EC 1.3.1.10). Catalysed by enoyl-[acyl-carrier protein] reductase I: fabI.
(21) Dodecanoyl-[acyl-carrier protein] + Malonyl-[acyl-carrier protein] => 3-Oxotetradecanoyl-[acp]. Dodecanoyl-[acyl-carrier protein] + Malonyl-[acyl-carrier protein] <=> 3-Oxotetradecanoyl-[acp] + CO2 + Acyl-carrier protein (R04726, EC 2.3.1.179, 2.3.1.41). Catalysed by 3-oxoacyl-[acyl-carrier-protein] synthase I: BADSM9389_12230, BADSM9389_26220; 3-oxoacyl-[acyl-carrier-protein] synthase II: BADSM9389_25620, BADSM9389_26190.
(22) 3-Oxotetradecanoyl-[acp] => (3R)-3-Hydroxytetradecanoyl-[acyl-carrier protein]. (3R)-3-Hydroxytetradecanoyl-[acyl-carrier protein] + NADP+ <=> 3-Oxotetradecanoyl-[acp] + NADPH + H+ (R04566, EC 1.1.1.100). Catalysed by 3-oxoacyl-[acyl-carrier protein] reductase: fabG.
(23) (3R)-3-Hydroxytetradecanoyl-[acyl-carrier protein] => trans-Tetradec-2-enoyl-[acp]. (3R)-3-Hydroxytetradecanoyl-[acyl-carrier protein] <=> trans-Tetradec-2-enoyl-[acp] + H2O (R04568, EC 4.2.1.59). Catalysed by 3-hydroxyacyl-[acyl-carrier protein] dehydratase / trans-2-decenoyl-[acyl-carrier protein] isomerase: BADSM9389_26990; 3-hydroxyacyl-[acyl-carrier-protein] dehydratase: BADSM9389_33750.
(24) trans-Tetradec-2-enoyl-[acp] => Tetradecanoyl-[acp]. Tetradecanoyl-[acp] + NAD+ <=> trans-Tetradec-2-enoyl-[acp] + NADH + H+ (R04966, EC 1.3.1.9). Catalysed by enoyl-[acyl-carrier protein] reductase I: fabI. Alternatively: Tetradecanoyl-[acp] + NADP+ <=> trans-Tetradec-2-enoyl-[acp] + NADPH + H+ (R04967, EC 1.3.1.10). Catalysed by enoyl-[acyl-carrier protein] reductase I: fabI.
(25) Tetradecanoyl-[acp] + Malonyl-[acyl-carrier protein] => 3-Oxohexadecanoyl-[acp]. Tetradecanoyl-[acp] + Malonyl-[acyl-carrier protein] <=> 3-Oxohexadecanoyl-[acp] + CO2 + Acyl-carrier protein (R04968, EC 2.3.1.179, 2.3.1.41). Catalysed by 3-oxoacyl-[acyl-carrier-protein] synthase I: BADSM9389_12230, BADSM9389_26220; 3-oxoacyl-[acyl-carrier-protein] synthase II: BADSM9389_25620, BADSM9389_26190.
(26) 3-Oxohexadecanoyl-[acp] => (3R)-3-Hydroxypalmitoyl-[acyl-carrier protein]. (3R)-3-Hydroxypalmitoyl-[acyl-carrier protein] + NADP+ <=> 3-Oxohexadecanoyl-[acp] + NADPH + H+ (R04543, EC 1.1.1.100). Catalysed by 3-oxoacyl-[acyl-carrier protein] reductase: fabG.
(27) (3R)-3-Hydroxypalmitoyl-[acyl-carrier protein] => trans-Hexadec-2-enoyl-[acp]. (3R)-3-Hydroxypalmitoyl-[acyl-carrier protein] <=> trans-Hexadec-2-enoyl-[acp] + H2O (R04544, EC 4.2.1.59). Catalysed by 3-hydroxyacyl-[acyl-carrier protein] dehydratase / trans-2-decenoyl-[acyl-carrier protein] isomerase: BADSM9389_26990; 3-hydroxyacyl-[acyl-carrier-protein] dehydratase: BADSM9389_33750.
(28) trans-Hexadec-2-enoyl-[acp] => Hexadecanoyl-[acp]. Hexadecanoyl-[acp] + NAD+ <=> trans-Hexadec-2-enoyl-[acp] + NADH + H+ (R04969, EC 1.3.1.9). Catalysed by enoyl-[acyl-carrier protein] reductase I: fabI. Alternatively: Hexadecanoyl-[acp] + NADP+ <=> trans-Hexadec-2-enoyl-[acp] + NADPH + H+ (R04970, EC 1.3.1.10). Catalysed by enoyl-[acyl-carrier protein] reductase I: fabI.

beta-Oxidation (module M00087, complete in this genome):
(1) Palmitoyl-CoA => trans-Hexadec-2-enoyl-CoA. Palmitoyl-CoA + FAD <=> trans-Hexadec-2-enoyl-CoA + FADH2 (R01279, EC 1.3.99.-). Catalysed by acyl-CoA dehydrogenase: fadE (BADSM9389_33050).
(2) trans-Hexadec-2-enoyl-CoA <=> (S)-3-Hydroxyhexadecanoyl-CoA. (S)-3-Hydroxyhexadecanoyl-CoA <=> trans-Hexadec-2-enoyl-CoA + H2O (R04738, EC 4.2.1.17). Catalysed by enoyl-CoA hydratase: BADSM9389_21410; 3-hydroxyacyl-CoA dehydrogenase / enoyl-CoA hydratase / 3-hydroxybutyryl-CoA epimerase: fadJ (BADSM9389_12130); 3-hydroxyacyl-CoA dehydrogenase / enoyl-CoA hydratase / 3-hydroxybutyryl-CoA epimerase / enoyl-CoA isomerase: fadB (BADSM9389_39550).
(3) (S)-3-Hydroxyhexadecanoyl-CoA <=> 3-Oxopalmitoyl-CoA. (S)-3-Hydroxyhexadecanoyl-CoA + NAD+ <=> 3-Oxopalmitoyl-CoA + NADH + H+ (R04737, EC 1.1.1.35). Catalysed by 3-hydroxyacyl-CoA dehydrogenase / enoyl-CoA hydratase / 3-hydroxybutyryl-CoA epimerase: fadJ; 3-hydroxyacyl-CoA dehydrogenase / enoyl-CoA hydratase / 3-hydroxybutyryl-CoA epimerase / enoyl-CoA isomerase: fadB.
(4) 3-Oxopalmitoyl-CoA <=> Tetradecanoyl-CoA + Acetyl-CoA. Tetradecanoyl-CoA + Acetyl-CoA <=> CoA + 3-Oxopalmitoyl-CoA (R03991, EC 2.3.1.16). Catalysed by acetyl-CoA acyltransferase: fadI (BADSM9389_12120), BADSM9389_39560.
(5) Tetradecanoyl-CoA => trans-Tetradec-2-enoyl-CoA. Tetradecanoyl-CoA + FAD <=> trans-Tetradec-2-enoyl-CoA + FADH2 (R03990, EC 1.3.99.-). Catalysed by acyl-CoA dehydrogenase: fadE.
(6) trans-Tetradec-2-enoyl-CoA <=> (S)-3-Hydroxytetradecanoyl-CoA. (S)-3-Hydroxytetradecanoyl-CoA <=> trans-Tetradec-2-enoyl-CoA + H2O (R04740, EC 4.2.1.17). Catalysed by enoyl-CoA hydratase: BADSM9389_21410; 3-hydroxyacyl-CoA dehydrogenase / enoyl-CoA hydratase / 3-hydroxybutyryl-CoA epimerase: fadJ; 3-hydroxyacyl-CoA dehydrogenase / enoyl-CoA hydratase / 3-hydroxybutyryl-CoA epimerase / enoyl-CoA isomerase: fadB.
(7) (S)-3-Hydroxytetradecanoyl-CoA <=> 3-Oxotetradecanoyl-CoA. (S)-3-Hydroxytetradecanoyl-CoA + NAD+ <=> 3-Oxotetradecanoyl-CoA + NADH (R04739, EC 1.1.1.35). Catalysed by 3-hydroxyacyl-CoA dehydrogenase / enoyl-CoA hydratase / 3-hydroxybutyryl-CoA epimerase: fadJ; 3-hydroxyacyl-CoA dehydrogenase / enoyl-CoA hydratase / 3-hydroxybutyryl-CoA epimerase / enoyl-CoA isomerase: fadB.
(8) 3-Oxotetradecanoyl-CoA <=> Lauroyl-CoA + Acetyl-CoA. Lauroyl-CoA + Acetyl-CoA <=> CoA + 3-Oxotetradecanoyl-CoA (R03858, EC 2.3.1.16). Catalysed by acetyl-CoA acyltransferase: fadI, BADSM9389_39560.
(9) Lauroyl-CoA => 2-trans-Dodecenoyl-CoA. Lauroyl-CoA + FAD <=> 2-trans-Dodecenoyl-CoA + FADH2 (R03857, EC 1.3.99.-). Catalysed by acyl-CoA dehydrogenase: fadE.
(10) 2-trans-Dodecenoyl-CoA <=> (S)-3-Hydroxydodecanoyl-CoA. (S)-3-Hydroxydodecanoyl-CoA <=> 2-trans-Dodecenoyl-CoA + H2O (R04170, EC 4.2.1.17). Catalysed by enoyl-CoA hydratase: BADSM9389_21410; 3-hydroxyacyl-CoA dehydrogenase / enoyl-CoA hydratase / 3-hydroxybutyryl-CoA epimerase: fadJ; 3-hydroxyacyl-CoA dehydrogenase / enoyl-CoA hydratase / 3-hydroxybutyryl-CoA epimerase / enoyl-CoA isomerase: fadB.
(11) (S)-3-Hydroxydodecanoyl-CoA <=> 3-Oxododecanoyl-CoA. (S)-3-Hydroxydodecanoyl-CoA + NAD+ <=> 3-Oxododecanoyl-CoA + NADH + H+ (R04741, EC 1.1.1.35). Catalysed by 3-hydroxyacyl-CoA dehydrogenase / enoyl-CoA hydratase / 3-hydroxybutyryl-CoA epimerase: fadJ; 3-hydroxyacyl-CoA dehydrogenase / enoyl-CoA hydratase / 3-hydroxybutyryl-CoA epimerase / enoyl-CoA isomerase: fadB.
(12) 3-Oxododecanoyl-CoA <=> Decanoyl-CoA + Acetyl-CoA. Decanoyl-CoA + Acetyl-CoA <=> CoA + 3-Oxododecanoyl-CoA (R04742, EC 2.3.1.16). Catalysed by acetyl-CoA acyltransferase: fadI, BADSM9389_39560.
(13) Decanoyl-CoA => trans-Dec-2-enoyl-CoA. Decanoyl-CoA + FAD <=> trans-Dec-2-enoyl-CoA + FADH2 (R04754, EC 1.3.99.-). Catalysed by acyl-CoA dehydrogenase: fadE.
(14) trans-Dec-2-enoyl-CoA <=> (S)-Hydroxydecanoyl-CoA. (S)-Hydroxydecanoyl-CoA <=> trans-Dec-2-enoyl-CoA + H2O (R04744, EC 4.2.1.17). Catalysed by enoyl-CoA hydratase: BADSM9389_21410; 3-hydroxyacyl-CoA dehydrogenase / enoyl-CoA hydratase / 3-hydroxybutyryl-CoA epimerase: fadJ; 3-hydroxyacyl-CoA dehydrogenase / enoyl-CoA hydratase / 3-hydroxybutyryl-CoA epimerase / enoyl-CoA isomerase: fadB.
(15) (S)-Hydroxydecanoyl-CoA <=> 3-Oxodecanoyl-CoA. Reaction R04743.
(16) 3-Oxodecanoyl-CoA <=> Octanoyl-CoA + Acetyl-CoA. Octanoyl-CoA + Acetyl-CoA <=> CoA + 3-Oxodecanoyl-CoA (R03778, EC 2.3.1.16). Catalysed by acetyl-CoA acyltransferase: fadI, BADSM9389_39560.
(17) Octanoyl-CoA => trans-Oct-2-enoyl-CoA. Octanoyl-CoA + FAD <=> trans-Oct-2-enoyl-CoA + FADH2 (R03777, EC 1.3.99.-). Catalysed by acyl-CoA dehydrogenase: fadE.
(18) trans-Oct-2-enoyl-CoA <=> (S)-3-Hydroxyoctanoyl-CoA. (S)-3-Hydroxyoctanoyl-CoA <=> trans-Oct-2-enoyl-CoA + H2O (R04746, EC 4.2.1.17). Catalysed by enoyl-CoA hydratase: BADSM9389_21410; 3-hydroxyacyl-CoA dehydrogenase / enoyl-CoA hydratase / 3-hydroxybutyryl-CoA epimerase: fadJ; 3-hydroxyacyl-CoA dehydrogenase / enoyl-CoA hydratase / 3-hydroxybutyryl-CoA epimerase / enoyl-CoA isomerase: fadB.
(19) (S)-3-Hydroxyoctanoyl-CoA <=> 3-Oxooctanoyl-CoA. (S)-3-Hydroxyoctanoyl-CoA + NAD+ <=> 3-Oxooctanoyl-CoA + NADH + H+ (R04745, EC 1.1.1.35). Catalysed by 3-hydroxyacyl-CoA dehydrogenase / enoyl-CoA hydratase / 3-hydroxybutyryl-CoA epimerase: fadJ; 3-hydroxyacyl-CoA dehydrogenase / enoyl-CoA hydratase / 3-hydroxybutyryl-CoA epimerase / enoyl-CoA isomerase: fadB.
(20) 3-Oxooctanoyl-CoA <=> Hexanoyl-CoA + Acetyl-CoA. Hexanoyl-CoA + Acetyl-CoA <=> CoA + 3-Oxooctanoyl-CoA (R04747, EC 2.3.1.16). Catalysed by acetyl-CoA acyltransferase: fadI, BADSM9389_39560.
(21) Hexanoyl-CoA => trans-Hex-2-enoyl-CoA. Hexanoyl-CoA + FAD <=> trans-Hex-2-enoyl-CoA + FADH2 (R04751, EC 1.3.99.-). Catalysed by acyl-CoA dehydrogenase: fadE.
(22) trans-Hex-2-enoyl-CoA <=> (S)-Hydroxyhexanoyl-CoA. (S)-Hydroxyhexanoyl-CoA <=> trans-Hex-2-enoyl-CoA + H2O (R04749, EC 4.2.1.17). Catalysed by enoyl-CoA hydratase: BADSM9389_21410; 3-hydroxyacyl-CoA dehydrogenase / enoyl-CoA hydratase / 3-hydroxybutyryl-CoA epimerase: fadJ; 3-hydroxyacyl-CoA dehydrogenase / enoyl-CoA hydratase / 3-hydroxybutyryl-CoA epimerase / enoyl-CoA isomerase: fadB.
(23) (S)-Hydroxyhexanoyl-CoA <=> 3-Oxohexanoyl-CoA. (S)-Hydroxyhexanoyl-CoA + NAD+ <=> 3-Oxohexanoyl-CoA + NADH + H+ (R04748, EC 1.1.1.35). Catalysed by 3-hydroxyacyl-CoA dehydrogenase / enoyl-CoA hydratase / 3-hydroxybutyryl-CoA epimerase: fadJ; 3-hydroxyacyl-CoA dehydrogenase / enoyl-CoA hydratase / 3-hydroxybutyryl-CoA epimerase / enoyl-CoA isomerase: fadB.
(24) 3-Oxohexanoyl-CoA <=> Butanoyl-CoA + Acetyl-CoA. Acetyl-CoA + Butanoyl-CoA <=> CoA + 3-Oxohexanoyl-CoA (R01177, EC 2.3.1.16, 2.3.1.9). Catalysed by acetyl-CoA C-acetyltransferase: BADSM9389_08280; acetyl-CoA acyltransferase: fadI, BADSM9389_39560.
(25) Butanoyl-CoA <=> Crotonoyl-CoA. Butanoyl-CoA + FAD <=> FADH2 + Crotonoyl-CoA (R01175, EC 1.3.99.-). Catalysed by acyl-CoA dehydrogenase: fadE.
(26) Crotonoyl-CoA <=> (S)-3-Hydroxybutanoyl-CoA. (S)-3-Hydroxybutanoyl-CoA <=> Crotonoyl-CoA + H2O (R03026, EC 4.2.1.17). Catalysed by enoyl-CoA hydratase: BADSM9389_21410; 3-hydroxyacyl-CoA dehydrogenase / enoyl-CoA hydratase / 3-hydroxybutyryl-CoA epimerase: fadJ; 3-hydroxyacyl-CoA dehydrogenase / enoyl-CoA hydratase / 3-hydroxybutyryl-CoA epimerase / enoyl-CoA isomerase: fadB.
(27) (S)-3-Hydroxybutanoyl-CoA <=> Acetoacetyl-CoA. (S)-3-Hydroxybutanoyl-CoA + NAD+ <=> Acetoacetyl-CoA + NADH + H+ (R01975, EC 1.1.1.35). Catalysed by 3-hydroxyacyl-CoA dehydrogenase / enoyl-CoA hydratase / 3-hydroxybutyryl-CoA epimerase: fadJ; 3-hydroxyacyl-CoA dehydrogenase / enoyl-CoA hydratase / 3-hydroxybutyryl-CoA epimerase / enoyl-CoA isomerase: fadB.
(28) Acetoacetyl-CoA <=> Acetyl-CoA. 2 Acetyl-CoA <=> CoA + Acetoacetyl-CoA (R00238, EC 2.3.1.16, 2.3.1.9). Catalysed by acetyl-CoA C-acetyltransferase: BADSM9389_08280; acetyl-CoA acyltransferase: fadI, BADSM9389_39560.

Fatty acid biosynthesis, initiation (module M00082, complete in this genome):
(1) Acetyl-CoA => Malonyl-CoA. ATP + Acetyl-CoA + HCO3- <=> ADP + Orthophosphate + Malonyl-CoA (R00742, EC 6.4.1.2). Catalysed by acetyl-CoA carboxylase, biotin carboxylase subunit: accC (BADSM9389_04260); acetyl-CoA carboxylase carboxyl transferase subunit alpha: accA (BADSM9389_33700); acetyl-CoA carboxylase carboxyl transferase subunit beta: BADSM9389_12300; acetyl-CoA carboxylase biotin carboxyl carrier protein: BADSM9389_04270.
(2) Malonyl-CoA => Malonyl-[acyl-carrier protein]. Malonyl-CoA + Acyl-carrier protein <=> CoA + Malonyl-[acyl-carrier protein] (R01626, EC 2.3.1.39). Catalysed by [acyl-carrier-protein] S-malonyltransferase: fabD (BADSM9389_25650).
(3) From the substrate of step 1: Acetyl-CoA => Acetyl-[acyl-carrier protein]. Reaction R01624.
(4) Acetyl-[acyl-carrier protein] + Malonyl-[acyl-carrier protein] => Acetoacetyl-[acp]. Reaction R04355 (BADSM9389_12230, BADSM9389_26220, BADSM9389_25620, BADSM9389_26190), as in step 1 of module M00083.
  Alternative to steps 3-4: Acetyl-CoA + Malonyl-[acyl-carrier protein] => Acetoacetyl-[acp]. Acetyl-CoA + Malonyl-[acyl-carrier protein] <=> Acetoacetyl-[acp] + CoA + CO2 (R10707, EC 2.3.1.180). Catalysed by 3-oxoacyl-[acyl-carrier-protein] synthase III: BADSM9389_25660.

Further reactions:
  Hexadecanoic acid => Palmitoyl-CoA. ATP + Hexadecanoic acid + CoA <=> AMP + Palmitoyl-CoA + Diphosphate (R01280, EC 6.2.1.3). Catalysed by long-chain-fatty-acid---CoA ligase: BADSM9389_18090.
  Hexadecanoyl-[acp] => 3-Oxostearoyl-[acp]. Hexadecanoyl-[acp] + Malonyl-[acyl-carrier protein] <=> 3-Oxostearoyl-[acp] + Acyl-carrier protein + CO2 (R07762, EC 2.3.1.179, 2.3.1.41). Catalysed by 3-oxoacyl-[acyl-carrier-protein] synthase I: BADSM9389_12230, BADSM9389_26220; 3-oxoacyl-[acyl-carrier-protein] synthase II: BADSM9389_25620, BADSM9389_26190.
  3-Oxostearoyl-[acp] => (3R)-3-Hydroxyoctadecanoyl-[acyl-carrier protein]. 3-Oxostearoyl-[acp] + NADPH + H+ <=> (3R)-3-Hydroxyoctadecanoyl-[acyl-carrier protein] + NADP+ (R07763, EC 1.1.1.100). Catalysed by 3-oxoacyl-[acyl-carrier protein] reductase: fabG.
  (3R)-3-Hydroxyoctadecanoyl-[acyl-carrier protein] => (2E)-Octadecenoyl-[acp]. (3R)-3-Hydroxyoctadecanoyl-[acyl-carrier protein] <=> (2E)-Octadecenoyl-[acp] + H2O (R07764, EC 2.3.1.-, 4.2.1.-). Catalysed by 3-hydroxyacyl-[acyl-carrier-protein] dehydratase: BADSM9389_33750.
  (2E)-Octadecenoyl-[acp] => Octadecanoyl-[acyl-carrier protein]. (2E)-Octadecenoyl-[acp] + NADH + H+ <=> Octadecanoyl-[acyl-carrier protein] + NAD+ (R07765, EC 1.3.1.9). Catalysed by enoyl-[acyl-carrier protein] reductase I: fabI.

Modules complete in this genome:
  beta-Oxidation, acyl-CoA synthesis (M00086)
  Fatty acid biosynthesis, initiation (M00082)
  Fatty acid biosynthesis, elongation (M00083)
  beta-Oxidation (M00087)
